Nostoc-punctiforme (paromita98/RECONSTRUCTION-OF-GENOME-SCALE-METABOLIC-MODEL): (S)-lactate fermentation to propanoate, acetate and hydrogen
Organism: Nostoc punctiforme
13 reactions and 6 genes.

- Phosphate + Acetyl-CoA <=> CoA + Acetylphosphate in the cytosol. acetyl-CoA:phosphate acetyltransferase (EC 2.3.1.8), no gene assigned. KEGG R00230; MetaNetX MNXR103319.
- ATP + Acetate <=> ADP + Acetylphosphate in the cytosol. ATP:acetate phosphotransferase (EC 2.7.2.1), encoded by NC_010628_1_6039825_6041033. KEGG R00315; MetaNetX MNXR95269.
- NAD + L-Malate <=> H+ + NADH + Oxaloacetate in the cytosol. (S)-malate:NAD+ oxidoreductase (EC 1.1.1.37), encoded by NC_010628_1_4950646_4949783. KEGG R00342; MetaNetX MNXR101439.
- NAD + L-Lactate <=> H+ + Pyruvate + NADH in the cytosol. (S)-Lactate:NAD+ oxidoreductase (EC 1.1.1.27), no gene assigned. KEGG R00703; MetaNetX MNXR101040.
- L-Malate <=> H2O + Fumarate in the cytosol. (S)-malate hydro-lyase (fumarate-forming) (EC 4.2.1.2), encoded by NC_010628_1_3176410_3177783. KEGG R01082; MetaNetX MNXR99705.
- Fumarate + Menaquinol 8 => Succinate + Menaquinone 8 in the cytosol. fumarate reductase (EC 1.3.5.1), encoded by NC_010628_1_3432224_3430503.
- Succinate + Ubiquinone-8 => Fumarate + Ubiquinol-8 in the cytosol. fumarate reductase complex (i.e. FRD, involved in anaerobic respiration, repressed in aerobic respiration) (EC 1.3.5.1), encoded by NC_010628_1_3432224_3430503.
- Fumarate + 2-Demethylmenaquinol 8 => Succinate + 2-Demethylmenaquinone 8 in the cytosol. fumarate reductase (EC 1.3.5.1), encoded by NC_010628_1_3432224_3430503.
- Succinate + Ubiquinone-6 => Fumarate + Ubiquinol-6 in the cytosol. Succinic dehydrogenase (EC 1.3.5.1), encoded by NC_010628_1_3432224_3430503.
- Fumarate [cytosol] + mql7 [extracellular space] <=> Succinate [cytosol] + Menaquinone 7 [extracellular space]. succinate dehydrogenase (menaquinol 7:0 proton) (EC 1.3.5.1), encoded by NC_010628_1_3432224_3430503.
- Fumarate [cytosol] + methymenaquinol 7 [extracellular space] => Succinate [cytosol] + methylmenaquinone 7 [extracellular space]. succinate dehydrogenase (methylmenaquinol 7: 0proton) (EC 1.3.5.1), encoded by NC_010628_1_3432224_3430503.
- NAD + 3-Mercaptolactate <=> H+ + NADH + Mercaptopyruvate in the cytosol. 3-Mercaptolactate:NAD+ oxidoreductase (EC 1.1.1.27), no gene assigned. KEGG R03104; MetaNetX MNXR107949.
- H+ + L-methylmalonyl-CoA => CO2 + Propionyl-CoA in the cytosol. methylmalonyl-CoA carboxy-lyase (EC 4.1.1.9), encoded by NC_010628_1_2515311_2514097 or NC_010628_1_5668085_5666871.